One subsystem of Lactobacillus rhamnosus strain ASCC 1521 (Tjmoutinho/Lactobacillus), a genome-scale metabolic model of Lacticaseibacillus rhamnosus: 3 reactions and 2 genes.
The model file names no subsystems; reactions are grouped by the subsystem or pathway that their identifiers have in BiGG, VMH, KEGG or MetaCyc, so a group may be only a fragment of its pathway.

reaction | equation | compartment | EC | gene rule | PMID
(S)-malate hydro-lyase (fumarate-forming) | L-Malate <-> H2O + Fumarate | cytosol | 4.2.1.2 | 47715_._211_._peg_._766 | -
3-Carboxy-1-hydroxypropyl-ThPP:lipoamde | Lipoamide + 3-Carboxy-1-hydroxypropyl-ThPP <-> TPP + S-Succinyldihydrolipoamide | cytosol | 1.2.4.2 | 47715_._211_._peg_._265 | -
2-Oxoglutarate:Thiamin diphosphate 2-oxidoreductase(decarboxylating | 2-Oxoglutarate + TPP + H+ -> CO2 + 3-Carboxy-1-hydroxypropyl-ThPP | cytosol | 1.2.4.2 | 47715_._211_._peg_._265 | -

Subsystem: Citrate cycle (TCA cycle)